EMBL GEMs Anaerotignum lactatifermentans DSM 14214: Pyruvate metabolism
Organism: Anaerotignum lactatifermentans DSM 14214
10 reactions and 12 genes.
The model file names no subsystems; reactions are grouped by the subsystem or pathway that their identifiers have in BiGG, VMH, KEGG or MetaCyc, so a group may be only a fragment of its pathway.

1. Acetate kinase (ACKr), EC 2.7.2.15
   Acetate + ATP <-> Acetyl phosphate + ADP  (cytosol)
   Genes: INF29_RS10075 [WP_072853133_1]

2. Phosphotransacetylase (PTAr), EC 2.3.1.8
   Acetyl-CoA + Phosphate <-> Acetyl phosphate + CoA  (cytosol)
   Genes: pta [WP_022254509_1]

3. Aldose reductase (acetol) (ALR3)
   Acetol + H+ + NADPH -> (S)-Propane-1,2-diol + NADP+  (cytosol)

4. D-Lactaldehyde NAD+ oxidoreductase (glutathione-formylating) (LALDO)
   Reduced glutathione + D-Lactaldehyde + NAD+ <-> H+ + (R)-S-Lactoylglutathione + NADH  (cytosol)
   Genes: WP_072848746.1

5. D-lactate dehydrogenase (LDH_D), EC 1.1.1.28
   D-Lactate + NAD+ <-> H+ + NADH + Pyruvate  (cytosol)
   Genes: WP_072851754.1

6. Pyruvate formate lyase (PFL), EC 2.3.1.54
   CoA + Pyruvate -> Acetyl-CoA + Formate  (cytosol)
   Genes: WP_072849618.1 or (WP_072849580.1 and WP_072849618.1) or (WP_072850128.1 and WP_072851989.1)

7. Acetaldehyde dehydrogenase (acetylating) (ACALD), EC 1.2.1.10
   Acetaldehyde + CoA + NAD+ <-> Acetyl-CoA + H+ + NADH  (cytosol)
   Genes: WP_084730668.1 or (WP_072851461.1 and WP_084730557.1)

8. Acetaldehyde dehydrogenase (ADHEr)
   Acetyl-CoA + 2 H+ + 2 NADH -> CoA + Ethanol + 2 NAD+  (cytosol)
   Genes: WP_084730668.1

9. Alcohol dehydrogenase (ethanol) (ALCD2x), EC 1.1.1.71
   Ethanol + NAD+ <-> Acetaldehyde + H+ + NADH  (cytosol)
   Genes: WP_072853994.1 or WP_084730668.1

10. Alcohol dehydrogenase  reverse rxn  acetaldehyde   ethanol (ALCD2ir), EC 1.1.1.71
   Acetaldehyde + H+ + NADH -> Ethanol + NAD+  (cytosol)
   Genes: WP_072853994.1 or WP_084730668.1